Organism: Rattus norvegicus
Category: Metabolic
Propagated by homology from PW019702

## Summary
A triglyceride (TG, triacylglycerol, TAG, or triacylglyceride) is an ester derived from glycerol and three fatty acids. Triglycerides are the main constituents of body fat in humans and other animals, as well as vegetable fat. They are also present in the blood to enable the bidirectional transference of adipose fat and blood glucose from the liver, and are a major component of human skin oils. (Wikipedia) De novo biosynthesis of triglycerides is also known as the phosphatidic acid pathway, and it is mainly associated with the liver and adipose tissue. All membrane-localized enzymes are coloured dark green in the image. First, dihydroxyacetone phosphate (or glycerone phosphate) from glycolysis is used by the cytosolic enzyme glycerol-3-phosphate dehydrogenase [NAD(+)] to synthesize sn-glycerol 3-phosphate. Second, the mitochondrial outer membrane enzyme glycerol-3-phosphate acyltransferase esterifies an acyl-group to the sn-1 position of sn-glycerol 3-phosphate to form 1-acyl-sn-glycerol 3-phosphate (lysophosphatidic acid or LPA). The next three steps are localized to the endoplasmic reticulum membrane. The enzyme 1-acyl-sn-glycerol-3-phosphate acyltransferase converts LPA into phosphatidic acid (1,2-diacyl-sn-glycerol 3-phosphate) by esterifying an acyl-group to the sn-2 position of the glycerol backbone. Next, magnesium-dependent phosphatidate phosphatase catalyzes the conversion of phosphatidic acid into diacylglycerol. Last, the enzyme diacylglycerol O-acyltransferase synthesizes triacylglycerol from diacylglycerol and a fatty acyl-CoA.

## Proteins
Glycerol-3-phosphate dehydrogenase [NAD(+)], cytoplasmic (Gpd1, Q5I0F4)

## Metabolites
Clupanodonoyl-CoA; Coenzyme A; DG(18:0/22:5(7Z,10Z,13Z,16Z,19Z)/0:0); Dihydroxyacetone phosphate; Glycerol 3-phosphate; Hydrogen Ion; Linoleoyl-CoA; LysoPA(18:0/0:0); NAD; NADH; PA(18:0/22:5(7Z,10Z,13Z,16Z,19Z)); Phosphate; Stearoyl-CoA; TG(18:0/22:5(7Z,10Z,13Z,16Z,19Z)/18:2(9Z,12Z)); Water

## Reactions among these elements
1. Dihydroxyacetone phosphate + NADH => Glycerol 3-phosphate + NAD; enzyme: Glycerol-3-phosphate dehydrogenase [NAD(+)], cytoplasmic
2. Stearoyl-CoA + Glycerol 3-phosphate => Coenzyme A + LysoPA(18:0/0:0); enzyme: Glycerol-3-phosphate acyltransferase (Gpat2), glycerol-3-phosphate acyltransferase
3. LysoPA(18:0/0:0) + Clupanodonoyl-CoA => Coenzyme A + PA(18:0/22:5(7Z,10Z,13Z,16Z,19Z)); enzyme: 1-Acyl-sn-glycerol-3-phosphate acyltransferase
4. PA(18:0/22:5(7Z,10Z,13Z,16Z,19Z)) + Water => DG(18:0/22:5(7Z,10Z,13Z,16Z,19Z)/0:0) + Phosphate; enzyme: Phosphatidate phosphatase
5. DG(18:0/22:5(7Z,10Z,13Z,16Z,19Z)/0:0) + Linoleoyl-CoA => TG(18:0/22:5(7Z,10Z,13Z,16Z,19Z)/18:2(9Z,12Z)) + Coenzyme A; enzyme: Diacylglycerol O-acyltransferase

Pathway: De Novo Triacylglycerol Biosynthesis TG(18:0/22:5(7Z,10Z,13Z,16Z,19Z)/18:2(9Z,12Z)) (PW170478)